One subsystem of Lactobacillus coleohominis 101-4-CHN (Tjmoutinho/Lactobacillus), a genome-scale metabolic model of Limosilactobacillus coleohominis: 6 reactions and 1 gene.
The model file names no subsystems; reactions are grouped by the subsystem or pathway that their identifiers have in BiGG, VMH, KEGG or MetaCyc, so a group may be only a fragment of its pathway.

reaction | equation | compartment | EC | gene rule | PMID
Hexanoyl-CoA:acetyl-CoA C-acyltransferase | Acetyl-CoA + Hexanoyl-CoA <-> CoA + 3-Oxooctanoyl-CoA | cytosol | 2.3.1.16 | 575594_._3_._peg_._243 | -
Octanoyl-CoA:acetyl-CoA C-acyltransferase | Acetyl-CoA + Octanoyl-CoA <-> CoA + 3-Oxodecanoyl-CoA | cytosol | 2.3.1.16 | 575594_._3_._peg_._243 | -
myristoyl-CoA:acetylCoA C-myristoyltransferase | Acetyl-CoA + Myristoyl-CoA <-> CoA + 3-Oxopalmitoyl-CoA | cytosol | 2.3.1.155, 2.3.1.16 | 575594_._3_._peg_._243 | -
Decanoyl-CoA:acetyl-CoA C-acyltransferase | Acetyl-CoA + Decanoyl-CoA <-> CoA + 3-Oxododecanoyl-CoA | cytosol | 2.3.1.16 | 575594_._3_._peg_._243 | -
butanoyl-CoA:acetyl-CoA C-butanoyltransferase | Acetyl-CoA + Butyryl-CoA <-> CoA + 3-Oxohexanoyl-CoA | cytosol | 2.3.1.16, 2.3.1.9 | 575594_._3_._peg_._243 or 575594_._3_._peg_._243 | -
Lauroyl-CoA:acetyl-CoA C-acyltransferase | Acetyl-CoA + Lauroyl-CoA <-> CoA + 3-Oxotetradecanoyl-CoA | cytosol | 2.3.1.16 | 575594_._3_._peg_._243 | -

Subsystem: Fatty acid elongation